MetaCyc:dTDP-beta-L-rhamnose biosynthesis in an organism or community that the file does not name
Subsystem of Model Exported from COBRA Toolbox (emilpaulitz/PCM), a genome-scale metabolic model of an organism or community that the file does not name. It holds 4 reactions and 7 genes.

reaction | equation | compartment | EC | gene rule | PMID
Phosphoglucomutase | beta-D-glucose 6-phosphate <-> Glucose 1-phosphate | chloroplast | 5.4.2.2 | EZV62_005753 or lcl_VAHF01000002.1_prot_TXG70818.1_2675 or lcl_VAHF01000008.1_prot_TXG57170.1_1440 or lcl_VAHF01000010.1_prot_TXG53162.1_1345 | -
alpha-D-glucose 1,6-phosphomutase | 2 H+, proton + Glucose 1-phosphate <-> D-Glucose 6-phosphate | chloroplast | 5.4.2.2 | EZV62_005753 or lcl_VAHF01000002.1_prot_TXG70818.1_2675 | -
dTDP-4-dehydro-6-deoxy-alpha-D-glucose 3,5-epimerase; | dTDP-4-oxo-6-deoxy-D-glucose -> dTDP-4-dehydro-beta-L-rhamnose | chloroplast | 5.1.3.13 | Potri.001G112000 or Potri.003G120000 or Potri.018G008800 | -
dTDP-beta-L-rhamnose:NADP+ 4-oxidoreductase; | Nicotinamide adenine dinucleotide phosphate - reduced + H+, proton + dTDP-4-dehydro-beta-L-rhamnose -> Nicotinamide adenine dinucleotide phosphate + dTDP-L-rhamnose | chloroplast | 1.1.1.133 | Potri.001G112000 or Potri.003G120000 or Potri.018G008800 | -

Genes: EZV62_005753, lcl_VAHF01000002.1_prot_TXG70818.1_2675, lcl_VAHF01000008.1_prot_TXG57170.1_1440, lcl_VAHF01000010.1_prot_TXG53162.1_1345, Potri.001G112000, Potri.003G120000, Potri.018G008800